One subsystem of 698952.3 (emmamglass/bacterialvaginosis_interactions), a genome-scale metabolic model of Gardnerella vaginalis 0288E: 4 reactions and 1 gene.
The model file names no subsystems; reactions are grouped by the subsystem or pathway that their identifiers have in BiGG, VMH, KEGG or MetaCyc, so a group may be only a fragment of its pathway.
Identifiers like metg:HT051_02635 are KEGG genes, often of other species, which seem to stand in for this genome's matching genes.

- Glycochenodeoxycholate + H2O ⇌ Chenodiol + Glycine in the cytosol. Glycochenodeoxycholate amidohydrolase (EC 3.5.1.24), encoded by metg:HT051_02635.
- Glycocholate + H2O ⇌ Cholate + Glycine in the cytosol. Glycocholate amidohydrolase (EC 3.5.1.24), encoded by metg:HT051_02635.
- Taurocholate + H2O ⇌ Taurine + Cholate in the cytosol. Taurocholate amidohydrolase (EC 3.5.1.24), encoded by metg:HT051_02635.
- Taurochenodeoxycholate + H2O ⇌ Taurine + Chenodiol in the cytosol. chenodeoxycholoyltaurine amidohydrolase (EC 3.5.1.24, 3.5.1.74), encoded by metg:HT051_02635.

Subsystem: Primary bile acid biosynthesis